Fatty acid biosynthesis in Pseudomonas aeruginosa PAO1
Subsystem of pair1_20-130REF (csiro/PLUM), a genome-scale metabolic model of Pseudomonas aeruginosa PAO1. It holds 3 reactions.
The model file names no subsystems; reactions are grouped by the subsystem or pathway that their identifiers have in BiGG, VMH, KEGG or MetaCyc, so a group may be only a fragment of its pathway.

1. Phospholipase A2 (18:2(9Z,12Z)/18:0) (phosphatidylcholine) (PLA2PC_LNA_STC_c)
   Phosphatidylcholine(18:2(9Z,12Z)/18:0) + H2O → 1-18:2(9Z,12Z)-2-lysophosphatidylcholine + Octadecanoate (n-C18:0) + H+  (cytosol)

2. Phospholipase D (18:0/16:0) (phosphatidylethanolamine) (PLDPE_STC_PALM_c)
   Phosphatidylethanolamine(18:0/16:0) + H2O → Ethanolamine + 1-octadecanoyl-2-hexadecanoyl-sn-glycerol-3-phosphate + H+  (cytosol)

3. Phospholipase A2 (14:0/14:0) (phosphatidylethanolamine) (PLA2PE_MYRS_MYRS_c)
   Phosphatidylethanolamine (ditetradecanoyl, n-C14:0) + H2O → 1-Acyl-sn-glycero-3-phosphoethanolamine (n-C14:0) + Tetradecanoate (n-C14:0) + H+  (cytosol)